Pantothenate and CoA biosynthesis - Streptomyces sp. RPA4-2
KEGG pathway srpz00770
Organism: Streptomyces sp. RPA4-2 (Prokaryotes > Bacteria > Actinomycetota > Streptomyces)
Genes are placed on KEGG's reference pathway by orthology. The organism may not use every step.
Class: Metabolism > Metabolism of cofactors and vitamins

[Pantothenate biosynthesis, valine/L-aspartate => pantothenate (module M00119, complete in this genome)]
1) L-Valine <=> 3-Methyl-2-oxobutanoic acid. L-Valine + 2-Oxoglutarate <=> 3-Methyl-2-oxobutanoic acid + L-Glutamate (R01214, EC 2.6.1.42). Catalysed by branched-chain amino acid aminotransferase: HEP85_08450, HEP85_28155.
2) 3-Methyl-2-oxobutanoic acid => 2-Dehydropantoate. 5,10-Methylenetetrahydrofolate + 3-Methyl-2-oxobutanoic acid + H2O <=> Tetrahydrofolate + 2-Dehydropantoate (R01226, EC 2.1.2.11). Catalysed by 3-methyl-2-oxobutanoate hydroxymethyltransferase: panB (HEP85_12510).
3) 2-Dehydropantoate <=> (R)-Pantoate. (R)-Pantoate + NADP+ <=> 2-Dehydropantoate + NADPH + H+ (R02472, EC 1.1.1.169). Catalysed by 2-dehydropantoate 2-reductase: HEP85_13065, HEP85_30520, HEP85_32170.
4) New starting compound: L-Aspartate => beta-Alanine. L-Aspartate <=> beta-Alanine + CO2 (R00489, EC 4.1.1.11). Catalysed by aspartate 1-decarboxylase: panD (HEP85_33865).
5) (R)-Pantoate + beta-Alanine => Pantothenate. ATP + (R)-Pantoate + beta-Alanine <=> AMP + Diphosphate + Pantothenate (R02473, EC 6.3.2.1). Catalysed by pantoate--beta-alanine ligase: panC (HEP85_22790).

[Coenzyme A biosynthesis, pantothenate => CoA (module M00120, complete in this genome)]
1) Pantothenate => D-4'-Phosphopantothenate. ATP + Pantothenate <=> ADP + D-4'-Phosphopantothenate (R03018, EC 2.7.1.33). Catalysed by type I pantothenate kinase: coaA (HEP85_24135); type III pantothenate kinase: HEP85_22805.
2) D-4'-Phosphopantothenate => (R)-4'-Phosphopantothenoyl-L-cysteine. CTP + D-4'-Phosphopantothenate + L-Cysteine <=> CMP + Diphosphate + (R)-4'-Phosphopantothenoyl-L-cysteine (R04231, EC 6.3.2.5). Catalysed by phosphopantothenoylcysteine decarboxylase / phosphopantothenate---cysteine ligase: coaBC (HEP85_08110).
3) (R)-4'-Phosphopantothenoyl-L-cysteine => Pantetheine 4'-phosphate. (R)-4'-Phosphopantothenoyl-L-cysteine <=> Pantetheine 4'-phosphate + CO2 (R03269, EC 4.1.1.36). Catalysed by phosphopantothenoylcysteine decarboxylase / phosphopantothenate---cysteine ligase: coaBC.
4) Pantetheine 4'-phosphate <=> Dephospho-CoA. ATP + Pantetheine 4'-phosphate <=> Diphosphate + Dephospho-CoA (R03035, EC 2.7.7.3). Catalysed by pantetheine-phosphate adenylyltransferase: coaD (HEP85_28435).
5) Dephospho-CoA => CoA. ATP + Dephospho-CoA <=> ADP + CoA (R00130, EC 2.7.1.24). Catalysed by dephospho-CoA kinase: coaE (HEP85_11135).

[Further reactions]
* 3-Aminopropanal => beta-Alanine. 3-Aminopropanal + NAD+ + H2O <=> beta-Alanine + NADH + H+ (R00904, EC 1.2.1.3). Catalysed by aldehyde dehydrogenase (NAD+): HEP85_04080, HEP85_05085, HEP85_09400, HEP85_12905, HEP85_22635, HEP85_25100.
* CoA + Apo-[acyl-carrier protein] => Acyl-carrier protein + Adenosine 3',5'-bisphosphate. CoA + Apo-[acyl-carrier protein] <=> Adenosine 3',5'-bisphosphate + Acyl-carrier protein (R01625, EC 2.7.8.7, 2.7.8.-). Catalysed by holo-[acyl-carrier protein] synthase: HEP85_24145; 4'-phosphopantetheinyl transferase: HEP85_00945, HEP85_01390, HEP85_01445, HEP85_20580, HEP85_21185.
* Acyl-carrier protein => Pantetheine 4'-phosphate + Apo-[acyl-carrier protein]. Acyl-carrier protein + H2O <=> Pantetheine 4'-phosphate + Apo-[acyl-carrier protein] (R01623, EC 3.1.4.14). Catalysed by acyl carrier protein phosphodiesterase: HEP85_41405.
* Pyruvate => (S)-2-Acetolactate. (S)-2-Acetolactate + CO2 <=> 2 Pyruvate (R00226, EC 2.2.1.6). Catalysed by acetolactate synthase I/II/III large subunit: alsS (HEP85_02900), HEP85_15375, HEP85_28090; acetolactate synthase I/III small subunit: ilvN (HEP85_28095).
* (S)-2-Acetolactate => (R)-2,3-Dihydroxy-3-methylbutanoate. (R)-2,3-Dihydroxy-3-methylbutanoate + NADP+ <=> (S)-2-Acetolactate + NADPH + H+ (R04439, EC 1.1.1.86). Catalysed by ketol-acid reductoisomerase: ilvC (HEP85_28100), ilvC (HEP85_37355).
* (R)-2,3-Dihydroxy-3-methylbutanoate => 3-Methyl-2-oxobutanoic acid. (R)-2,3-Dihydroxy-3-methylbutanoate <=> 3-Methyl-2-oxobutanoic acid + H2O (R04441, EC 4.2.1.9). Catalysed by dihydroxy-acid dehydratase: ilvD (HEP85_22930).
* 5,6-Dihydrouracil => 3-Ureidopropionate. 5,6-Dihydrouracil + H2O <=> 3-Ureidopropionate (R02269, EC 3.5.2.2). Catalysed by dihydropyrimidinase: hydA (HEP85_31470).
* 3-Ureidopropionate => beta-Alanine. 3-Ureidopropionate + H2O <=> beta-Alanine + CO2 + Ammonia (R00905, EC 3.5.1.6). Catalysed by beta-ureidopropionase: HEP85_31450, HEP85_31465; beta-ureidopropionase / N-carbamoyl-L-amino-acid hydrolase: HEP85_16970.
* Pantetheine => Pantetheine 4'-phosphate. ATP + Pantetheine <=> ADP + Pantetheine 4'-phosphate (R02971, EC 2.7.1.33). Catalysed by type I pantothenate kinase: coaA; type III pantothenate kinase: HEP85_22805.
* N-((R)-Pantothenoyl)-L-cysteine => (R)-4'-Phosphopantothenoyl-L-cysteine. ATP + N-((R)-Pantothenoyl)-L-cysteine <=> ADP + (R)-4'-Phosphopantothenoyl-L-cysteine (R04391, EC 2.7.1.33). Catalysed by type I pantothenate kinase: coaA; type III pantothenate kinase: HEP85_22805.

[Modules complete in this genome]
* Valine/isoleucine biosynthesis, pyruvate => valine / 2-oxobutanoate => isoleucine (M00019)
* Pantothenate biosynthesis, valine/L-aspartate => pantothenate (M00119)
* Coenzyme A biosynthesis, pantothenate => CoA (M00120)
